Transport in Campylobacter hyointestinalis subsp lawsonii LMG 15993
Subsystem of EMBL GEMs Campylobacter hyointestinalis subsp lawsonii LMG 15993, a genome-scale metabolic model of Campylobacter hyointestinalis subsp lawsonii LMG 15993. It holds 37 reactions and 32 genes.
The model file names no subsystems; reactions are grouped by the subsystem or pathway that their identifiers have in BiGG, VMH, KEGG or MetaCyc, so a group may be only a fragment of its pathway.

1. 2 Phosphoglycolate transport inout via proton symport (2PGLYCt6)
   H+ [extracellular space] + 2-Phosphoglycolate [extracellular space] ⇌ 2-Phosphoglycolate [cytosol] + H+ [cytosol]

2. Agmatine/putrescine antiporter (periplasm) (AGMPTRCtpp)
   Putrescine [cytosol] + Agmatine [periplasm] ⇌ Agmatine [cytosol] + Putrescine [periplasm]
   Genes: WP_063998355.1

3. L-alanine transport via ABC system (ALAabc)
   ATP [cytosol] + H2O [cytosol] + L-Alanine [extracellular space] → ADP [cytosol] + L-Alanine [cytosol] + H+ [cytosol] + Phosphate [cytosol]
   Genes: WP_063998766.1 and WP_063998767.1 and WP_063998768.1 and WP_063998769.1 and WP_063998770.1

4. Cadmium transport out via ABC system (CD2abc1), EC 3.6.3.46
   ATP [cytosol] + Cadmium [cytosol] + H2O [cytosol] → ADP [cytosol] + H+ [cytosol] + Phosphate [cytosol] + Cadmium [extracellular space]
   Genes: WP_063998066.1

5. Cadminum transport out via antiport (CD2t4)
   Cadmium [cytosol] + H+ [extracellular space] + Potassium [extracellular space] → H+ [cytosol] + Potassium [cytosol] + Cadmium [extracellular space]
   Genes: WP_063998546.1

6. Citrate transport in via Co complex (CITt13)
   Citrate [extracellular space] + Co2+ [extracellular space] + H+ [extracellular space] → Citrate [cytosol] + Co2+ [cytosol] + H+ [cytosol]

7. Citrate transport in via Ca complex (CITt14)
   Calcium [extracellular space] + Citrate [extracellular space] + H+ [extracellular space] → Calcium [cytosol] + Citrate [cytosol] + H+ [cytosol]

8. Cys Gly transport in via symport (CYSGLYt2ir)
   Cys-Gly [extracellular space] + H+ [extracellular space] → Cys-Gly [cytosol] + H+ [cytosol]

9. Fructose 6 phosphate transport via phosphate antiport (F6Pt6_2)
   2 Phosphate [cytosol] + D-Fructose 6-phosphate [extracellular space] → D-Fructose 6-phosphate [cytosol] + 2 Phosphate [extracellular space]

10. Iron (II) transport via ABC system (FE2abc)
   ATP [cytosol] + H2O [cytosol] + Fe2+ [extracellular space] → ADP [cytosol] + Fe2+ [cytosol] + H+ [cytosol] + Phosphate [cytosol]
   Genes: WP_063998547.1

11. Iron  III  dicitrate transport via ABC system (FEDCabc)
   ATP [cytosol] + H2O [cytosol] + 2 Citrate [extracellular space] + Fe3+ [extracellular space] → ADP [cytosol] + 2 Citrate [cytosol] + Fe3+ [cytosol] + H+ [cytosol] + Phosphate [cytosol]
   Genes: WP_063997755.1

12. Fumarate reversible transport via symport (FUMt2r)
   Fumarate [extracellular space] + H+ [extracellular space] ⇌ Fumarate [cytosol] + H+ [cytosol]
   Genes: WP_063998613.1

13. L-glutamine transport via ABC system (GLNabc), EC 3.6.3.21
   ATP [cytosol] + H2O [cytosol] + L-Glutamine [extracellular space] → ADP [cytosol] + L-Glutamine [cytosol] + H+ [cytosol] + Phosphate [cytosol]
   Genes: WP_063998020.1 and WP_063998021.1 and WP_063998979.1

14. L-glutamate transport via ABC system (GLUabc), EC 3.6.3.21
   ATP [cytosol] + H2O [cytosol] + L-Glutamate [extracellular space] → ADP [cytosol] + L-Glutamate [cytosol] + H+ [cytosol] + Phosphate [cytosol]
   Genes: WP_059427661.1 and WP_063998435.1

15. L glutamate transport via proton symport  reversible (GLUt2r)
   L-Glutamate [extracellular space] + H+ [extracellular space] ⇌ L-Glutamate [cytosol] + H+ [cytosol]
   Genes: WP_082858087.1

16. Ydroxyphenylacetate transport in via proton symporter (HPACt2r)
   H+ [extracellular space] + 4-Hydroxyphenylacetate [extracellular space] ⇌ H+ [cytosol] + 4-Hydroxyphenylacetate [cytosol]

17. L-isoleucine transport via ABC system (ILEabc)
   ATP [cytosol] + H2O [cytosol] + L-Isoleucine [extracellular space] → ADP [cytosol] + H+ [cytosol] + L-Isoleucine [cytosol] + Phosphate [cytosol]
   Genes: WP_063998766.1 and WP_063998767.1 and WP_063998768.1 and WP_063998769.1 and WP_063998770.1

18. L isoleucine reversible transport via proton symport (ILEt2r)
   H+ [extracellular space] + L-Isoleucine [extracellular space] ⇌ H+ [cytosol] + L-Isoleucine [cytosol]
   Genes: WP_063998139.1 and WP_063998140.1

19. L-leucine transport via ABC system (LEUabc)
   ATP [cytosol] + H2O [cytosol] + L-Leucine [extracellular space] → ADP [cytosol] + H+ [cytosol] + L-Leucine [cytosol] + Phosphate [cytosol]
   Genes: WP_063998766.1 and WP_063998767.1 and WP_063998768.1 and WP_063998769.1 and WP_063998770.1

20. L leucine reversible transport via proton symport (LEUt2r)
   H+ [extracellular space] + L-Leucine [extracellular space] ⇌ H+ [cytosol] + L-Leucine [cytosol]
   Genes: WP_063998139.1 and WP_063998140.1

21. L malate reversible transport via proton symport (MALt2r)
   H+ [extracellular space] + L-Malate [extracellular space] ⇌ H+ [cytosol] + L-Malate [cytosol]
   Genes: WP_063998613.1

22. L-methionine transport via ABC system (METabc)
   ATP [cytosol] + H2O [cytosol] + L-Methionine [extracellular space] → ADP [cytosol] + H+ [cytosol] + L-Methionine [cytosol] + Phosphate [cytosol]
   Genes: WP_063998090.1 and WP_063998096.1 and WP_063998097.1

23. Magnesium transport in/out via permease (no H+) (MGt5)
   Magnesium [extracellular space] → Magnesium [cytosol]
   Genes: WP_063998286.1

24. Molybdate transport via ABC system (MOBDabc), EC 3.6.3.29
   ATP [cytosol] + H2O [cytosol] + Molybdate [extracellular space] → ADP [cytosol] + H+ [cytosol] + Molybdate [cytosol] + Phosphate [cytosol]

25. Sodium proton antiporter (H:NA is 2) (NAt3_2)
   Sodium [cytosol] + 2 H+ [extracellular space] → 2 H+ [cytosol] + Sodium [extracellular space]
   Genes: WP_063997446.1 or WP_063998903.1

26. Nickel transport via ABC system (NIabc), EC 3.6.3.24
   ATP [cytosol] + H2O [cytosol] + Nickel [extracellular space] → ADP [cytosol] + H+ [cytosol] + Nickel [cytosol] + Phosphate [cytosol]

27. PACt2r
   H+ [extracellular space] + Phenylacetic acid [extracellular space] ⇌ H+ [cytosol] + Phenylacetic acid [cytosol]

28. Phosphate transport via ABC system (PIabc), EC 3.6.3.27
   ATP [cytosol] + H2O [cytosol] + Phosphate [extracellular space] → ADP [cytosol] + H+ [cytosol] + 2 Phosphate [cytosol]
   Genes: WP_034963898.1 or (WP_034963898.1 and WP_063998638.1 and WP_063998639.1 and WP_063998640.1)

29. Phosphate transport in/out via three Na+ symporter (PIt7)
   3 Sodium [extracellular space] + Phosphate [extracellular space] → 3 Sodium [cytosol] + Phosphate [cytosol]
   Genes: WP_063998528.1

30. D ribose transport out via ABC system (RIBabc1)
   ATP [cytosol] + H2O [cytosol] + D-Ribose [cytosol] → ADP [cytosol] + H+ [cytosol] + Phosphate [cytosol] + D-Ribose [extracellular space]

31. Sulfur diffusion (St)
   Sulfur [extracellular space] ⇌ Sulfur [cytosol]
   Genes: none (spontaneous)

32. Tartrate/succinate antiporter (TARTRt7)
   Succinate [cytosol] + L-tartrate [extracellular space] ⇌ L-tartrate [cytosol] + Succinate [extracellular space]
   Genes: WP_063997530.1

33. L-valine transport via ABC system (VALabc)
   ATP [cytosol] + H2O [cytosol] + L-Valine [extracellular space] → ADP [cytosol] + H+ [cytosol] + Phosphate [cytosol] + L-Valine [cytosol]
   Genes: WP_063998766.1 and WP_063998767.1 and WP_063998768.1 and WP_063998769.1 and WP_063998770.1

34. L valine reversible transport via proton symport (VALt2r)
   H+ [extracellular space] + L-Valine [extracellular space] ⇌ H+ [cytosol] + L-Valine [cytosol]
   Genes: WP_063998139.1 and WP_063998140.1

35. Zinc transport out via antiport (ZN2t4)
   Zinc [cytosol] + H+ [extracellular space] + Potassium [extracellular space] → H+ [cytosol] + Potassium [cytosol] + Zinc [extracellular space]
   Genes: WP_063998546.1

36. Copper transport via ABC system (Cuabc), EC 3.6.3.4
   ATP [cytosol] + H2O [cytosol] + Cu2+ [extracellular space] → ADP [cytosol] + Cu2+ [cytosol] + H+ [cytosol] + Phosphate [cytosol]

37. Copper export via ATPase (Cut1), EC 3.6.3.4
   ATP [cytosol] + Cu2+ [cytosol] + H2O [cytosol] → ADP [cytosol] + H+ [cytosol] + Phosphate [cytosol] + Cu2+ [extracellular space]
   Genes: WP_063998967.1

Genes: WP_063998355.1, WP_063998766.1, WP_063998767.1, WP_063998768.1, WP_063998769.1, WP_063998770.1, WP_063998066.1, WP_063998546.1, WP_063998967.1, WP_063998547.1, WP_063997755.1, WP_063998613.1, WP_063998020.1, WP_063998021.1, WP_063998979.1, WP_059427661.1, WP_063998435.1, WP_082858087.1, WP_063998139.1, WP_063998140.1, WP_063998090.1, WP_063998096.1, WP_063998097.1, WP_063998286.1, WP_063997446.1, WP_063998903.1, WP_034963898.1, WP_063998638.1, WP_063998639.1, WP_063998640.1, WP_063998528.1, WP_063997530.1